One subsystem of ecModel_batch (SysBioChalmers/EnzymeConstrained_humanModels), a genome-scale metabolic model of Homo sapiens: 11 reactions and 8 genes.

- dehydroascorbic acid + NADPH => ascorbate + NADP+ in the cytosol. HMR_6396, encoded by GLRX2 or GLRX.
- D-glucurono-6,3-lactone + 2 H2O + NAD+ => pmet_HMR_8349 in the cytosol. (arm), encoded by ALDH3A2 or ALDH2 or ALDH1B1 or ALDH9A1 or ALDH7A1.
- 7.9365e-05 prot_P51648 [extracellular] + pmet_HMR_8349 [cytosol] => D-glucarate [cytosol] + 3 H+ [cytosol] + NADH [cytosol]. (No1), encoded by ALDH3A2.
- 7.9365e-05 prot_P05091 [extracellular] + pmet_HMR_8349 [cytosol] => D-glucarate [cytosol] + 3 H+ [cytosol] + NADH [cytosol]. (No2), encoded by ALDH2.
- 7.9365e-05 prot_P30837 [extracellular] + pmet_HMR_8349 [cytosol] => D-glucarate [cytosol] + 3 H+ [cytosol] + NADH [cytosol]. (No3), encoded by ALDH1B1.
- 7.9365e-05 prot_P49189 [extracellular] + pmet_HMR_8349 [cytosol] => D-glucarate [cytosol] + 3 H+ [cytosol] + NADH [cytosol]. (No4), encoded by ALDH9A1.
- 7.9365e-05 prot_P49419 [extracellular] + pmet_HMR_8349 [cytosol] => D-glucarate [cytosol] + 3 H+ [cytosol] + NADH [cytosol]. (No5), encoded by ALDH7A1.
- D-glucurono-6,3-lactone + H2O => glucuronate + H+ in the endoplasmic reticulum. HMR_8345, no gene assigned.
- glucuronate + H+ => D-glucurono-6,3-lactone + H2O in the endoplasmic reticulum. (reversible), no gene assigned.
- H2O [endoplasmic reticulum] + L-gulono-1,4-lactone [endoplasmic reticulum] + 7.1459e-08 prot_Q15493 [extracellular] => H+ [endoplasmic reticulum] + L-gulonate [endoplasmic reticulum]. (No1), encoded by RGN.
- H+ [endoplasmic reticulum] + L-gulonate [endoplasmic reticulum] + 7.1459e-08 prot_Q15493 [extracellular] => H2O [endoplasmic reticulum] + L-gulono-1,4-lactone [endoplasmic reticulum]. (reversible) (No1), encoded by RGN.

Genes: GLRX2, GLRX, RGN, ALDH3A2, ALDH2, ALDH1B1, ALDH9A1, ALDH7A1

Subsystem: Ascorbate and aldarate metabolism